One subsystem of iNJ661v_SBML_xml (Fxe/biomodels), a genome-scale metabolic model of Mycobacterium tuberculosis H37Rv: 49 reactions and 59 genes.

1. Adenosine deaminase, EC 3.5.4.4
   Adenosine + H2O + H => Inosine + Ammonium  (cytoplasm)
   Genes: add [Rv3313c]

2. Inosine hydrolase, EC 3.2.2.1, 3.2.2.2, 3.2.2.8
   H2O + Inosine => Hypoxanthine + D-Ribose  (cytoplasm)
   Genes: iunH [Rv3393]

3. hypoxanthine phosphoribosyltransferase Hypoxanthine, EC 2.4.2.8
   Hypoxanthine + 5-Phospho-alpha-D-ribose-1-diphosphate => IMP + Diphosphate  (cytoplasm)
   Genes: hpt [Rv3624c]

4. adenylosuccinate synthase, EC 6.3.4.4
   L-Aspartate + GTP + IMP => N6-1-2-Dicarboxyethyl-AMP + GDP + 2 H + Phosphate  (cytoplasm)
   Genes: purA [Rv0357c]

5. adenylsuccinate lyase, EC 4.3.2.2
   N6-1-2-Dicarboxyethyl-AMP <=> AMP + Fumarate  (cytoplasm)
   Genes: purB [Rv0777] or purB [Rv0777] or purB [Rv0777] or purB [Rv0777]

6. adenylosuccinate lyase, EC 4.3.2.2
   S-2-5-Amino-1-5-phospho-D-ribosyl-imidazole-4-carboxamidosuccinate <=> 5-Amino-1-5-Phospho-D-ribosyl-imidazole-4-carboxamide + Fumarate  (cytoplasm)
   Genes: purB [Rv0777] or purB [Rv0777] or purB [Rv0777] or purB [Rv0777]

7. phosphoribosylaminoimidazolecarboxamide formyltransferase, EC 2.1.2.3
   10-Formyltetrahydrofolate + 5-Amino-1-5-Phospho-D-ribosyl-imidazole-4-carboxamide <=> 5-Formamido-1-5-phospho-D-ribosyl-imidazole-4-carboxamide + 5-6-7-8-Tetrahydrofolate  (cytoplasm)
   Genes: purH [Rv0957]

8. phosphoribosylaminoimidazolecarboxamide formyltransferase 2, EC 6.3.4.23
   5-Amino-1-5-Phospho-D-ribosyl-imidazole-4-carboxamide + ATP + Formate <=> ADP + 5-Formamido-1-5-phospho-D-ribosyl-imidazole-4-carboxamide + Phosphate  (cytoplasm)

9. IMP cyclohydrolase, EC 2.1.2.3, 3.5.4.10
   H2O + IMP <=> 5-Formamido-1-5-phospho-D-ribosyl-imidazole-4-carboxamide  (cytoplasm)
   Genes: purH [Rv0957]

10. phosphoribosylglycinamide formyltransferase, EC 2.1.2.2
   10-Formyltetrahydrofolate + N1-5-Phospho-D-ribosyl-glycinamide <=> N2-Formyl-N1-5-phospho-D-ribosyl-glycinamide + H + 5-6-7-8-Tetrahydrofolate  (cytoplasm)
   Genes: purN [Rv0956] or purT [Rv0389]

11. phosphoribosylformylglycinamidine synthase, EC 6.3.5.3
   ATP + N2-Formyl-N1-5-phospho-D-ribosyl-glycinamide + L-Glutamine + H2O => ADP + 2-Formamido-N1-5-phospho-D-ribosyl-acetamidine + L-Glutamate + H + Phosphate  (cytoplasm)
   Genes: purQ [Rv0788] and purL [Rv0803]

12. phosphoribosylaminoimidazole synthase, EC 6.3.3.1
   ATP + 2-Formamido-N1-5-phospho-D-ribosyl-acetamidine => ADP + 5-amino-1-5-phospho-D-ribosyl-imidazole + 2 H + Phosphate  (cytoplasm)
   Genes: purM [Rv0809]

13. phosphoribosylaminoimidazole carboxylase, EC 4.1.1.21
   5-amino-1-5-phospho-D-ribosyl-imidazole + CO2 <=> 5-amino-1-5-phospho-D-ribosyl-imidazole-4-carboxylate + H  (cytoplasm)
   Genes: (pmmA [Rv3257c] and purK [Rv3276c]) or (purE [Rv3275c] and purK [Rv3276c])

14. phosphoribosylaminoimidazolesuccinocarboxamide synthase
   5-amino-1-5-phospho-D-ribosyl-imidazole-4-carboxylate + L-Aspartate + ATP <=> S-2-5-Amino-1-5-phospho-D-ribosyl-imidazole-4-carboxamidosuccinate + ADP + H + Phosphate  (cytoplasm)
   Genes: purC [Rv0780]

15. IMP dehydrogenase, EC 1.1.1.205
   H2O + IMP + Nicotinamide-adenine-dinucleotide => H + Nicotinamide-adenine-dinucleotide-reduced + Xanthosine-5-phosphate  (cytoplasm)
   Genes: guaB1 [Rv1843c] and guaB3 [Rv3410c] and guaB2 [Rv3411c]

16. GMP synthase, EC 6.3.5.2
   ATP + L-Glutamine + H2O + Xanthosine-5-phosphate => AMP + L-Glutamate + GMP + 2 H + Diphosphate  (cytoplasm)
   Genes: guaA [Rv3396c]

17. guanylate kinase GMPATP, EC 2.7.4.8
   ATP + GMP <=> ADP + GDP  (cytoplasm)
   Genes: gmk [Rv1389]

18. purine nucleoside phosphorylase Inosine, EC 2.4.2.1, 2.4.2.15
   Inosine + Phosphate <=> Hypoxanthine + alpha-D-Ribose-1-phosphate  (cytoplasm)
   Genes: deoD [Rv3307]

19. purine nucleoside phosphorylase Deoxyinosine, EC 2.4.2.1, 2.4.2.4
   Deoxyinosine + Phosphate <=> 2-Deoxy-D-ribose-1-phosphate + Hypoxanthine  (cytoplasm)
   Genes: deoD [Rv3307]

20. purine nucleoside phosphorylase Deoxyadenosine, EC 2.4.2.1
   Deoxyadenosine + Phosphate <=> 2-Deoxy-D-ribose-1-phosphate + Adenine  (cytoplasm)
   Genes: deoD [Rv3307]

21. purine nucleoside phosphorylase Deoxyguanosine, EC 2.4.2.1, 2.4.2.4
   Deoxyguanosine + Phosphate <=> 2-Deoxy-D-ribose-1-phosphate + Guanine  (cytoplasm)
   Genes: deoD [Rv3307]

22. thymidine phosphorylase, EC 2.4.2.2, 2.4.2.4
   Phosphate + Thymidine <=> 2-Deoxy-D-ribose-1-phosphate + Thymine  (cytoplasm)
   Genes: deoA [Rv3314c]

23. purine nucleoside phosphorylase Guanosine, EC 2.4.2.1, 2.4.2.15
   Guanosine + Phosphate <=> Guanine + alpha-D-Ribose-1-phosphate  (cytoplasm)
   Genes: deoD [Rv3307]

24. purine nucleoside phosphorylase Adenosine, EC 2.4.2.1
   Adenosine + Phosphate <=> Adenine + alpha-D-Ribose-1-phosphate  (cytoplasm)
   Genes: deoD [Rv3307]

25. adenine phosphoribosyltransferase, EC 2.4.2.7, 2.4.2.8
   Adenine + 5-Phospho-alpha-D-ribose-1-diphosphate => AMP + Diphosphate  (cytoplasm)
   Genes: apt [Rv2584c]

26. purine nucleoside phosphorylase Xanthosine, EC 2.4.2.-, 2.4.2.1
   Phosphate + Xanthosine <=> alpha-D-Ribose-1-phosphate + Xanthine  (cytoplasm)
   Genes: deoD [Rv3307]

27. adenylate kinase, EC 2.7.4.3
   AMP + ATP <=> 2 ADP  (cytoplasm)
   Genes: adk [Rv0733]

28. adenylate cyclase, EC 4.6.1.1
   ATP => cAMP + Diphosphate  (cytoplasm)
   Genes: ((Rv1318c and Rv1319c and Rv1320c) or cya [Rv1625c] or Rv1647 or Rv1264) or Rv2435c

29. 3 5 cyclic nucleotide phosphodiesterase, EC 3.1.4.17, 3.1.4.53
   cAMP + H2O => AMP + H  (cytoplasm)
   Genes: Rv0805

30. ATP synthase four protons for one ATP, EC 3.6.3.14
   ADP [cytoplasm] + 4 H [extracellular] + Phosphate [cytoplasm] <=> ATP [cytoplasm] + H2O [cytoplasm] + 3 H [cytoplasm]
   Genes: atpB [Rv1304] and atpE [Rv1305] and atpF [Rv1306] and atpH [Rv1307] and atpA [Rv1308] and atpG [Rv1309] and atpD [Rv1310] and atpC [Rv1311]

31. cytochrome c oxidase 2 protons
   2 Ferrocytochrome-c + 0.5 O2 => 2 Ferricytochrome-c + H2O  (cytoplasm)
   Genes: Rv1451 and ctaE [Rv2193] and ctaC [Rv2200c] and ctaD [Rv3043c] Closed in the default model.

32. deoxyguanylate kinase dGMPATP, EC 2.7.4.12, 2.7.4.13, 2.7.4.8
   ATP + dGMP <=> ADP + dGDP  (cytoplasm)
   Genes: gmk [Rv1389]

33. glutamine phosphoribosyldiphosphate amidotransferase, EC 2.4.2.14
   L-Glutamine + H2O + 5-Phospho-alpha-D-ribose-1-diphosphate => L-Glutamate + Diphosphate + 5-Phospho-beta-D-ribosylamine  (cytoplasm)
   Genes: hisH [Rv1602] or purF [Rv0808]

34. phosphoribosylglycinamide synthase, EC 6.3.4.13
   ATP + Glycine + 5-Phospho-beta-D-ribosylamine <=> ADP + N1-5-Phospho-D-ribosyl-glycinamide + H + Phosphate  (cytoplasm)
   Genes: purD [Rv0772]

35. GTP diphosphokinase, EC 2.7.6.5
   ATP + GTP => AMP + Guanosine-3-diphosphate-5-triphosphate + H  (cytoplasm)
   Genes: relA [Rv2583c]

36. GTP diphosphohydrolase, EC 3.6.1.5
   GTP + 2 H2O => GMP + 2 H + 2 Phosphate  (cytoplasm)
   Genes: relA [Rv2583c]

37. guanylate cyclase, EC 4.6.1.1, 4.6.1.2
   GTP => 3-5-Cyclic-GMP + Diphosphate  (cytoplasm)
   Genes: Rv2435c

38. 3 5 cyclic nucleotide phosphodiesterase, EC 3.1.4.17, 3.1.4.35
   3-5-Cyclic-GMP + H2O => GMP + H  (cytoplasm)
   Genes: Rv0805

39. Nucleoside triphosphate tripolyhydrolase, EC 3.1.5.1
   dGTP + H2O <=> Deoxyguanosine + Inorganic-triphosphate  (cytoplasm)
   Genes: dgt [Rv2344c]

40. adenylate kinase Inorganic triphosphate, EC 2.7.4.3
   AMP + Inorganic-triphosphate <=> ADP + Diphosphate  (cytoplasm)
   Genes: adk [Rv0733]

41. Nucleoside triphosphate tripolyhydrolase
   GTP + H2O => Guanosine + Inorganic-triphosphate  (cytoplasm)
   Genes: dgt [Rv2344c]

42. polyphosphate kinase
   ATP + Diphosphate => ADP + Inorganic-triphosphate  (cytoplasm)
   Genes: ppk1 [Rv2984]

43. ribonucleoside diphosphate reductase ADP, EC 1.17.4.1
   ADP + Reduced-thioredoxin => dADP + H2O + Oxidized-thioredoxin  (cytoplasm)
   Genes: nrdZ [Rv0570] and nrdF1 [Rv1981c]

44. ribonucleoside diphosphate reductase GDP, EC 1.17.4.1
   GDP + Reduced-thioredoxin => dGDP + H2O + Oxidized-thioredoxin  (cytoplasm)
   Genes: (nrdF2 [Rv3048c] and nrdE [Rv3051c]) or (nrdF2 [Rv3048c] and nrdE [Rv3051c])

45. ribonucleoside diphosphate reductase CDP, EC 1.17.4.1
   CDP + Reduced-thioredoxin => dCDP + H2O + Oxidized-thioredoxin  (cytoplasm)
   Genes: (nrdF2 [Rv3048c] and nrdE [Rv3051c]) or (nrdF2 [Rv3048c] and nrdE [Rv3051c])

46. ribonucleoside diphosphate reductase UDP, EC 1.17.4.1
   Reduced-thioredoxin + UDP => dUDP + H2O + Oxidized-thioredoxin  (cytoplasm)
   Genes: nrdZ [Rv0570] and nrdF1 [Rv1981c]

47. sulfate adenylyltransferase, EC 2.7.7.4
   ATP + H + Sulfate => Adenosine-5-phosphosulfate + Diphosphate  (cytoplasm)
   Genes: cysD [Rv1285] and Rv1286

48. adenylyl sulfate kinase, EC 2.7.1.25
   Adenosine-5-phosphosulfate + ATP => ADP + H + 3-Phosphoadenylyl-sulfate  (cytoplasm)
   Genes: cysD [Rv1285] and Rv1286

49. urease, EC 3.5.1.5
   H2O + 2 H + Urea => CO2 + 2 Ammonium  (cytoplasm)
   Genes: ureA [Rv1848] and ureB [Rv1849] and ureC [Rv1850]

Subsystem: Purine Metabolism